Cardiolipin Biosynthesis CL(i-14:0/a-13:0/i-21:0/i-24:0) (SMP0061118, PW062069)

Organism: Homo sapiens
Category: Metabolite Pathway / Disease

Reactions and transport
1. NADH + Dihydroxyacetone phosphate + Hydrogen Ion => NAD + Glycerol 3-phosphate; catalysed by Glycerol-3-phosphate dehydrogenase [NAD(+)], cytoplasmic (GPD1)
2. Isotetradecanoyl-CoA + Glycerol 3-phosphate => Coenzyme A + LPA(i-14:0/0:0); catalysed by Glycerol-3-phosphate acyltransferase 1, mitochondrial (GPAM)
3. LPA(i-14:0/0:0) + Anteisotridecanoyl-CoA => Coenzyme A + PA(i-14:0/a-13:0); catalysed by 1-acyl-sn-glycerol-3-phosphate acyltransferase epsilon (AGPAT5)
4. Cytidine triphosphate + PA(i-14:0/a-13:0) => CDP-DG(i-14:0/a-13:0) + Pyrophosphate; catalysed by Phosphatidate cytidylyltransferase 2 (CDS2); EC 2.7.7.41
5. CDP-DG(i-14:0/a-13:0) + Glycerol 3-phosphate => Cytidine monophosphate + PGP(i-14:0/a-13:0); catalysed by CDP-diacylglycerol--glycerol-3-phosphate 3-phosphatidyltransferase, mitochondrial (PGS1); EC 2.7.8.5
6. Water + PGP(i-14:0/a-13:0) => PG(i-14:0/a-13:0) + Phosphate; catalysed by Phosphatidylglycerophosphatase and protein-tyrosine phosphatase 1 (PTPMT1)
7. CDP-DG(i-21:0/i-24:0) + PG(i-14:0/a-13:0) => Cytidine monophosphate + CL(i-14:0/a-13:0/i-21:0/i-24:0); catalysed by Cardiolipin synthase (CRLS1)

Linked pathways
Glycolysis via Dihydroxyacetone phosphate

Proteins
Phosphatidate cytidylyltransferase 2 (CDS2, O95674); Cardiolipin synthase (CRLS1, Q9UJA2); CDP-diacylglycerol--glycerol-3-phosphate 3-phosphatidyltransferase, mitochondrial (PGS1, Q32NB8); Glycerol-3-phosphate acyltransferase 1, mitochondrial (GPAM, Q9HCL2); Glycerol-3-phosphate dehydrogenase [NAD(+)], cytoplasmic (GPD1, P21695); Phosphatidylglycerophosphatase and protein-tyrosine phosphatase 1 (PTPMT1, Q8WUK0); 1-acyl-sn-glycerol-3-phosphate acyltransferase epsilon (AGPAT5, Q9NUQ2)

Metabolites
Anteisotridecanoyl-CoA; CDP-DG(i-14:0/a-13:0); CDP-DG(i-21:0/i-24:0); CL(i-14:0/a-13:0/i-21:0/i-24:0); Coenzyme A; Cytidine monophosphate; Cytidine triphosphate; Dihydroxyacetone phosphate; Glycerol 3-phosphate; Hydrogen Ion; Isotetradecanoyl-CoA; LPA(i-14:0/0:0); NAD; NADH; PA(i-14:0/a-13:0); PG(i-14:0/a-13:0); PGP(i-14:0/a-13:0); Phosphate; Pyrophosphate; Water

Description
Cardiolipin (CL) is an important component of the inner mitochondrial membrane where it constitutes about 20% of the total lipid composition. It is essential for the optimal function of numerous enzymes that are involved in mitochondrial energy metabolism. (Wikipedia) Cardiolipin biosynthesis occurs mainly in the mitochondria, but there also exists an alternative synthesis route for CDP-diacylglycerol that takes place in the endoplasmic reticulum. This second route may supplement this pathway. All membrane-localized enzymes are coloured dark green in the image. First, dihydroxyacetone phosphate (or glycerone phosphate) from glycolysis is used by the cytosolic enzyme glycerol-3-phosphate dehydrogenase [NAD(+)] to synthesize sn-glycerol 3-phosphate. Second, the mitochondrial outer membrane enzyme glycerol-3-phosphate acyltransferase esterifies an acyl-group to the sn-1 position of sn-glycerol 3-phosphate to form 1-acyl-sn-glycerol 3-phosphate (lysophosphatidic acid or LPA). Third, the enzyme 1-acyl-sn-glycerol-3-phosphate acyltransferase converts LPA into phosphatidic acid (PA or 1,2-diacyl-sn-glycerol 3-phosphate) by esterifying an acyl-group to the sn-2 position of the glycerol backbone. PA is then transferred to the inner mitochondrial membrane to continue cardiolipin synthesis. Fourth, magnesium-dependent phosphatidate cytidylyltransferase catalyzes the conversion of PA into CDP-diacylglycerol. Fifth, CDP-diacylglycerol--glycerol-3-phosphate 3-phosphatidyltransferase synthesizes phosphatidylglycerophosphate (PGP). Sixth, phosphatidylglycerophosphatase and protein-tyrosine phosphatase dephosphorylates PGP to form phosphatidylglycerol (PG). Last, cardiolipin synthase catalyzes the synthesis of cardiolipin by transferring a phosphatidyl group from a second CDP-diacylglycerol to PG. It requires a divalent metal cation cofactor. Newly synthesized cardiolipins undergo remodeling, a process carried out by the enzyme tafazzin. A mutated tafazzin gene disrupts this post-synthetic remodeling and causes Barth syndrome (BTHS), an X-linked human disease (PMID: 16973164). BTHS patients seem to lack acyl specificity and consequently, many potential cardiolipin species can exist (PMID: 16226238).

References
PMID 16678169, PMID 21173190, PMID 22409430, PMID 18238778, PMID 16460752, PMID 24549054, PMID 7772607, PMID 14702039, PMID 17974005